Tryptophan metabolism in Secundilactobacillus similis DSM 23365 = JCM 2765
Subsystem of Lactobacillus similis DSM 23365 = JCM 2765 (Tjmoutinho/Lactobacillus), a genome-scale metabolic model of Secundilactobacillus similis DSM 23365 = JCM 2765. It holds 3 reactions and 2 genes.
The model file names no subsystems; reactions are grouped by the subsystem or pathway that their identifiers have in BiGG, VMH, KEGG or MetaCyc, so a group may be only a fragment of its pathway.

reaction | equation | compartment | EC | gene rule | PMID
rxn03366 | H2O + NADP + 5-(2'-Formylethyl)-4,6-dihydroxypicolinate <=> NADPH + 2 H+ + 5-(2'-Carboxyethyl)-4,6-dihydroxypicolinate | cytosol | 1.2.1.- | 1423804_._4_._peg_._1746 | -
rxn03365 | H2O + NAD + 5-(2'-Formylethyl)-4,6-dihydroxypicolinate <=> NADH + 2 H+ + 5-(2'-Carboxyethyl)-4,6-dihydroxypicolinate | cytosol | 1.2.1.- | 1423804_._4_._peg_._1746 | -
Indole-3-acetamide amidohydrolase | H2O + Indole-3-acetamide => NH3 + Indoleacetate | cytosol | 3.5.1.4 | 1423804_._4_._peg_._150 | -